One subsystem of KBase model GCF_000344805.1, a genome-scale metabolic model of Bradyrhizobium oligotrophicum S58: 48 reactions and 40 genes.
The model file names no subsystems; reactions are grouped by the subsystem or pathway that their identifiers have in BiGG, VMH, KEGG or MetaCyc, so a group may be only a fragment of its pathway.

1. Uroporphyrinogen I carboxy-lyase, EC 4.1.1.37
   4 H+ + UroporphyrinogenI <-> 4 CO2 + CoproporphyrinogenI  (cytosol)
   Genes: hemE

2. chlorophyllide-a:NADP+ oxidoreductase, EC 1.3.1.75
   NADPH + H+ + Divinyl chlorophyllide a <-> NADP + Chlorophyllide  (cytosol)
   Genes: S58_RS25070

3. ATP-dependent ferredoxin:protochlorophyllide-a 7,8-oxidoreductase, EC 1.18.-.-, 1.3.7.7
   H2O + ATP + H+ + Protochlorophyllide <-> ADP + Phosphate + Chlorophyllide  (cytosol)
   Genes: S58_RS28900 or bchB or bchL

4. chlorophyllide-a:phytyl-diphosphate phytyltransferase, EC 2.5.1.62
   H+ + Chlorophyllide + Phytyl diphosphate <-> PPi + Chlorophyll a  (cytosol)
   Genes: chlG

5. S-Adenosyl-L-methionine:precorrin-4 C20-methyltransferase, EC 2.1.1.130
   S-Adenosyl-L-methionine + Precorrin 2 <-> S-Adenosyl-homocysteine + H+ + Precorrin 3A  (cytosol)
   Genes: S58_RS13665

6. cobalt-precorrin-4 methyltransferase, EC 2.1.1.133
   S-Adenosyl-L-methionine + Cobalt-precorrin 4 <-> S-Adenosyl-homocysteine + H+ + Cobalt-precorrin 5  (cytosol)
   Genes: cobM

7. S-adenosyl-L-methionine:precorrin-4 C11 methyltransferase, EC 2.1.1.133
   S-Adenosyl-L-methionine + Precorrin 4 <-> S-Adenosyl-homocysteine + H+ + Precorrin 5  (cytosol)
   Genes: cobM

8. S-Adenosyl-L-methionine:precorrin-3B C17-methyltransferase, EC 2.1.1.131
   S-Adenosyl-L-methionine + Precorrin 3B <-> S-Adenosyl-homocysteine + 2 H+ + Precorrin 4  (cytosol)
   Genes: S58_RS13685 and cobJ

9. precorrin-3B C17-methyltransferase, EC 2.1.1.131
   S-Adenosyl-L-methionine + Cobalt-precorrin 3 <-> S-Adenosyl-homocysteine + Cobalt-precorrin 4  (cytosol)
   Genes: S58_RS13685 and cobJ

10. S-adenosyl-L-methionine:magnesium-protoporphyrin-IX O-methyltransferase, EC 2.1.1.11
   S-Adenosyl-L-methionine + Mg-protoporphyrin IX <-> S-Adenosyl-homocysteine + Mg-Protoporphyrin IX 13-monomethyl ester  (cytosol)
   Genes: bchM

11. magnesium-protoporphyrin-IX 13-monomethyl ester,NADPH:oxygen oxidoreductase (hydroxylating), EC 1.14.13.81
   NADPH + O2 + H+ + Mg-Protoporphyrin IX 13-monomethyl ester <-> H2O + NADP + 13(1)-Hydroxy-Mg-protoporphyrin IX 13-monomethyl ester  (cytosol)
   Genes: acsF

12. magnesium-protoporphyrin-IX 13-monomethyl ester,NADPH:oxygen oxidoreductase (hydroxylating), EC 1.14.13.81
   NADPH + O2 + H+ + 13(1)-Hydroxy-Mg-protoporphyrin IX 13-monomethyl ester <-> 2 H2O + NADP + 13(1)-Oxo-Mg-protoporphyrin IX 13-monomethyl ester  (cytosol)
   Genes: acsF

13. magnesium-protoporphyrin-IX 13-monomethyl ester,NADPH:oxygen oxidoreductase (hydroxylating), EC 1.14.13.81
   NADPH + O2 + 13(1)-Oxo-Mg-protoporphyrin IX 13-monomethyl ester <-> 2 H2O + NADP + Divinylprotochlorophyllide  (cytosol)
   Genes: acsF

14. chlorophyllide-a:NADP+ oxidoreductase, EC 1.3.1.75
   NADPH + H+ + Divinylprotochlorophyllide <-> NADP + Protochlorophyllide  (cytosol)
   Genes: S58_RS25070

15. rxn04158
   2 H+ + Divinylprotochlorophyllide <-> Protochlorophyllide  (cytosol)
   Genes: bchJ

16. cobalt-precorrin 5A acylhydrolase, EC 3.7.1.12
   H2O + Cobalt-precorrin 5 <-> Acetaldehyde + Cobalt-precorrin 5B  (cytosol)
   Genes: S58_RS13685

17. 5-aminolevulinate hydro-lyase (adding 5-aminolevulinate and cyclizing; porphobilinogen-forming), EC 4.2.1.24
   2 5-Aminolevulinate -> 2 H2O + H+ + Porphobilinogen  (cytosol)
   Genes: hemB

18. porphobilinogen:(4-[2-carboxyethyl]-3-[carboxymethyl]pyrrol-2-yl)methyltransferase (hydrolysing), EC 2.5.1.61, 4.3.1.8
   H2O + 4 Porphobilinogen -> 4 NH3 + Hydroxymethylbilane  (cytosol)
   Genes: hemC

19. Hydroxymethylbilane hydro-lyase(cyclizing), EC 4.2.1.75
   Hydroxymethylbilane <-> H2O + UroporphyrinogenIII  (cytosol)
   Genes: S58_RS11965 and S58_RS01525

20. Uroporphyrinogen-III carboxy-lyase, EC 4.1.1.37
   4 H+ + UroporphyrinogenIII <-> 4 CO2 + CoproporphyrinogenIII  (cytosol)
   Genes: hemE

21. coproporphyrinogen-III:S-adenosyl-L-methionine oxidoreductase(decarboxylating), EC 1.3.98.3, 1.3.99.22
   2 S-Adenosyl-L-methionine + CoproporphyrinogenIII <-> 2 CO2 + 2 L-Methionine + ProtoporphyrinogenIX + 2 5'-Deoxyadenosine  (cytosol)
   Genes: hemN

22. Coproporphyrinogen:oxygen oxidoreductase(decarboxylating), EC 1.3.3.3
   O2 + 2 H+ + CoproporphyrinogenIII <-> 2 H2O + 2 CO2 + ProtoporphyrinogenIX  (cytosol)
   Genes: hemF

23. Protoporphyrinogen-IX:oxygen oxidoreductase, EC 1.3.3.4
   3 O2 + 2 ProtoporphyrinogenIX -> 6 H2O + 2 Protoporphyrin  (cytosol)

24. Magnesium-protoporphyrin IX chelatase, EC 6.6.1.1
   H2O + ATP + Mg + Protoporphyrin <-> ADP + Phosphate + 3 H+ + Mg-protoporphyrin IX  (cytosol)
   Genes: bchI or S58_RS28890 or S58_RS29045

25. protoheme ferro-lyase (protoporphyrin-forming), EC 4.99.1.1
   Protoporphyrin + Fe2+ <-> Heme + 2 H+  (cytosol)
   Genes: hemH

26. protoheme IX farnesyltransferase, EC 2.5.1.-
   H2O + Heme + Farnesyldiphosphate <-> PPi + H+ + hemeO  (cytosol)
   Genes: S58_RS03690

27. L-threonine-O-3-phosphate carboxy-lyase, EC 4.1.1.81
   H+ + L-Threonine phosphate -> CO2 + (R)-1-Aminopropan-2-yl phosphate  (cytosol)
   Genes: cobD

28. adenosylcobyric acid:(R)-1-aminopropan-2-yl phosphate ligase, EC 6.3.1.10
   ATP + (R)-1-Aminopropan-2-yl phosphate + Adenosylcobyric acid <-> ADP + Phosphate + H+ + Adenosyl cobinamide phosphate  (cytosol)
   Genes: cbiB

29. Adenosyl cobinamide kinase, EC 2.7.1.156
   ATP + Adenosyl cobinamide <-> ADP + H+ + Adenosyl cobinamide phosphate  (cytosol)
   Genes: cobU

30. Adenosyl cobinamide phosphate guanyltransferase, EC 2.7.7.62
   GTP + Adenosyl cobinamide phosphate <-> PPi + H+ + Adenosylcobinamide-GDP  (cytosol)
   Genes: cobU

31. Adenosylcobalamin 5'-phosphate synthase, EC 2.7.8.26
   alpha-Ribazole + Adenosylcobinamide-GDP <-> H+ + GMP + Calomide  (cytosol)
   Genes: cobS

32. rxn04413, EC 2.7.1.156
   GTP + Adenosyl cobinamide <-> GDP + H+ + Adenosyl cobinamide phosphate  (cytosol)
   Genes: cobU

33. (S)-4-Amino-5-oxopentanoate 4,5-aminomutase, EC 5.4.3.8
   5-Aminolevulinate <-> L-Glutamate1-semialdehyde  (cytosol)
   Genes: S58_RS04570

34. precorrin-8X methylmutase, EC 5.4.1.2, 5.4.99.60
   2 H+ + Cobalt-precorrin 8 <-> Cobyrinate  (cytosol)
   Genes: S58_RS13660

35. cobyrinate:L-glutamine amido-ligase (ADP-forming), EC 6.3.5.11
   2 H2O + 2 ATP + 2 L-Glutamine + Cobyrinate <-> 2 ADP + 2 Phosphate + 2 L-Glutamate + 2 H+ + Cob(II)yrinate diamide  (cytosol)
   Genes: S58_RS06645

36. L-Glutamate:tRNA(Glu) ligase (AMP-forming), EC 6.1.1.17, 6.1.1.24
   ATP + L-Glutamate + tRNA-Glu -> PPi + AMP + H+ + L-Glutamyl-tRNA-Glu  (cytosol)
   Genes: gltX

37. adenosylcobyric acid synthase (glutamine-hydrolysing), EC 6.3.5.10
   4 H2O + 4 ATP + 4 L-Glutamine + Adenosyl cobyrinate diamide <-> 4 ADP + 4 Phosphate + 4 L-Glutamate + 4 H+ + Adenosylcobyric acid  (cytosol)
   Genes: S58_RS13625

38. adenosylcobyric acid:(R)-1-aminopropan-2-ol ligase (ADP-forming), EC 6.3.1.10
   ATP + 1-Aminopropan-2-ol + Adenosylcobyric acid <-> ADP + Phosphate + H+ + Adenosyl cobinamide  (cytosol)
   Genes: cbiB

39. ATP:cobinamide Cobeta-adenosyltransferase, EC 2.5.1.17
   ATP + H+ + Cobinamide <-> Triphosphate + Adenosyl cobinamide  (cytosol)
   Genes: cobO

40. ATP:cob(I)yrinic acid-a,c-diamide Cobeta-adenosyltransferase, EC 2.5.1.17
   ATP + H+ + Cob(I)yrinate diamide <-> Triphosphate + Adenosyl cobyrinate diamide  (cytosol)
   Genes: cobO

41. hydrogenobyrinic-acid-a,c-diamide:cobalt cobalt-ligase (ADP-forming), EC 6.6.1.2
   H2O + ATP + Co2+ + Hydrogenobyrinate diamide <-> ADP + Phosphate + 2 H+ + Cob(II)yrinate diamide  (cytosol)
   Genes: cobS or cobT

42. cob(II)yrinic acid-a,c-diamide:FMN oxidoreductase, EC 1.16.8.1
   FMNH2 + 2 Cob(II)yrinate diamide <-> FMN + 3 H+ + 2 Cob(I)yrinate diamide  (cytosol)
   Genes: bluB

43. Nicotinate-nucleotide:dimethylbenzimidazole phospho-D-ribosyltransferase, EC 2.4.2.21
   Nicotinate ribonucleotide + Dimethylbenzimidazole <-> H+ + Niacin + alpha-Ribazole 5'-phosphate  (cytosol)
   Genes: cobT

44. alpha-ribazole 5-phosphate phosphatase, EC 3.1.3.73
   H2O + alpha-Ribazole 5'-phosphate -> Phosphate + alpha-Ribazole  (cytosol)
   Genes: S58_RS13605

45. S-Adenosyl-L-methionine:uroporphyrin-III C-methyltransferase, EC 4.99.1.4
   2 H+ + Siroheme <-> Sirohydrochlorin + Fe2+  (cytosol)
   Genes: cysG

46. Fe(II):oxygen oxidoreductase, EC 1.16.3.1
   O2 + 4 H+ + 4 Fe2+ <-> 2 H2O + 4 fe3  (cytosol)
   Genes: S58_RS06690 and S58_RS06970

47. Precorrin 8X 11,12-methylmutase, EC 5.4.1.2, 5.4.99.61
   3 H+ + Precorrin 8 <-> Hydrogenobyrinate  (cytosol)
   Genes: S58_RS13660

48. S-Adenosyl-L-methionine:uroporphyrin-III C-methyltransferase, EC 1.3.1.76
   NAD + Precorrin 2 -> NADH + 2 H+ + Sirohydrochlorin  (cytosol)

Subsystem: Porphyrin and chlorophyll metabolism